A KEGG organism pathway
Organism: Natrinema thermotolerans (Prokaryotes > Archaea > Methanobacteriota > Natrinema) (part 1 of 2)
The steps and any description are KEGG's general ones. This genome's genes are matched to them by orthology.

Reaction sequence 1:
Step 1: Pyruvate <=> (S)-2-Acetolactate. (S)-2-Acetolactate + CO2 <=> 2 Pyruvate (R00226, EC 2.2.1.6). Catalysed by acetolactate synthase I/II/III large subunit: DVR14_06065, ilvB (DVR14_14220); acetolactate synthase I/III small subunit: DVR14_14215.
Step 2: (S)-2-Acetolactate <=> 3-Hydroxy-3-methyl-2-oxobutanoic acid (R05071, EC 1.1.1.86). Catalysed by ketol-acid reductoisomerase: DVR14_14210.
Step 3: 3-Hydroxy-3-methyl-2-oxobutanoic acid <=> (R)-2,3-Dihydroxy-3-methylbutanoate. (R)-2,3-Dihydroxy-3-methylbutanoate + NADP+ <=> 3-Hydroxy-3-methyl-2-oxobutanoic acid + NADPH + H+ (R04440, EC 1.1.1.86). Catalysed by ketol-acid reductoisomerase: DVR14_14210.
* Alternative to steps 2-3: (S)-2-Acetolactate => (R)-2,3-Dihydroxy-3-methylbutanoate. (R)-2,3-Dihydroxy-3-methylbutanoate + NADP+ <=> (S)-2-Acetolactate + NADPH + H+ (R04439, EC 1.1.1.86). Catalysed by ketol-acid reductoisomerase: DVR14_14210.
Step 4: (R)-2,3-Dihydroxy-3-methylbutanoate <=> 3-Methyl-2-oxobutanoic acid. (R)-2,3-Dihydroxy-3-methylbutanoate <=> 3-Methyl-2-oxobutanoic acid + H2O (R04441, EC 4.2.1.9). Catalysed by dihydroxy-acid dehydratase: ilvD (DVR14_18440), ilvD (DVR14_22570).
Step 5: 3-Methyl-2-oxobutanoic acid <=> L-Valine. L-Valine + 2-Oxoglutarate <=> 3-Methyl-2-oxobutanoic acid + L-Glutamate (R01214, EC 2.6.1.42). Catalysed by branched-chain amino acid aminotransferase: DVR14_06440, DVR14_14420.
Step 6: New starting compound: 2-Oxobutanoate <=> (S)-2-Aceto-2-hydroxybutanoate. Pyruvate + 2-Oxobutanoate <=> (S)-2-Aceto-2-hydroxybutanoate + CO2 (R08648, EC 2.2.1.6). Catalysed by acetolactate synthase I/II/III large subunit: DVR14_06065, ilvB; acetolactate synthase I/III small subunit: DVR14_14215.
Step 7: (S)-2-Aceto-2-hydroxybutanoate <=> (R)-3-Hydroxy-3-methyl-2-oxopentanoate (R05069, EC 1.1.1.86). Catalysed by ketol-acid reductoisomerase: DVR14_14210.
Step 8: (R)-3-Hydroxy-3-methyl-2-oxopentanoate <=> (R)-2,3-Dihydroxy-3-methylpentanoate. (R)-2,3-Dihydroxy-3-methylpentanoate + NADP+ <=> (R)-3-Hydroxy-3-methyl-2-oxopentanoate + NADPH + H+ (R05068, EC 1.1.1.86). Catalysed by ketol-acid reductoisomerase: DVR14_14210.
Step 9: (R)-2,3-Dihydroxy-3-methylpentanoate <=> (S)-3-Methyl-2-oxopentanoic acid. (R)-2,3-Dihydroxy-3-methylpentanoate <=> (S)-3-Methyl-2-oxopentanoic acid + H2O (R05070, EC 4.2.1.9). Catalysed by dihydroxy-acid dehydratase: ilvD.
Step 10: (S)-3-Methyl-2-oxopentanoic acid <=> L-Isoleucine. L-Isoleucine + 2-Oxoglutarate <=> (S)-3-Methyl-2-oxopentanoic acid + L-Glutamate (R02199, EC 2.6.1.42). Catalysed by branched-chain amino acid aminotransferase: DVR14_06440, DVR14_14420.

Reaction sequence 2:
Step 1: 5-Phospho-alpha-D-ribose 1-diphosphate <=> 1-(5-Phospho-D-ribosyl)-ATP. 1-(5-Phospho-D-ribosyl)-ATP + Diphosphate <=> ATP + 5-Phospho-alpha-D-ribose 1-diphosphate (R01071, EC 2.4.2.17). Catalysed by ATP phosphoribosyltransferase: DVR14_09990.
Step 2: 1-(5-Phospho-D-ribosyl)-ATP <=> Phosphoribosyl-AMP. 1-(5-Phospho-D-ribosyl)-ATP + H2O <=> Phosphoribosyl-AMP + Diphosphate (R04035, EC 3.6.1.31). Catalysed by phosphoribosyl-ATP pyrophosphohydrolase: hisE (DVR14_10725).
Step 3: Phosphoribosyl-AMP <=> 5-(5-Phospho-D-ribosylaminoformimino)-1-(5-phosphoribosyl)-imidazole-4-carboxamide. Phosphoribosyl-AMP + H2O <=> 5-(5-Phospho-D-ribosylaminoformimino)-1-(5-phosphoribosyl)-imidazole-4-carboxamide (R04037, EC 3.5.4.19). Catalysed by phosphoribosyl-AMP cyclohydrolase: DVR14_09825.
Step 4: 5-(5-Phospho-D-ribosylaminoformimino)-1-(5-phosphoribosyl)-imidazole-4-carboxamide <=> N-(5'-Phospho-D-1'-ribulosylformimino)-5-amino-1-(5''-phospho-D-ribosyl)-4-imidazolecarboxamide (R04640, EC 5.3.1.16). Catalysed by phosphoribosylformimino-5-aminoimidazole carboxamide ribotide isomerase: DVR14_09675.
Step 5: N-(5'-Phospho-D-1'-ribulosylformimino)-5-amino-1-(5''-phospho-D-ribosyl)-4-imidazolecarboxamide <=> D-erythro-1-(Imidazol-4-yl)glycerol 3-phosphate. N-(5'-Phospho-D-1'-ribulosylformimino)-5-amino-1-(5''-phospho-D-ribosyl)-4-imidazolecarboxamide + L-Glutamine <=> D-erythro-1-(Imidazol-4-yl)glycerol 3-phosphate + 1-(5'-Phosphoribosyl)-5-amino-4-imidazolecarboxamide + L-Glutamate (R04558, EC 4.3.2.10). Catalysed by imidazole glycerol-phosphate synthase subunit HisF: DVR14_20050, DVR14_24190; imidazole glycerol-phosphate synthase subunit HisH: DVR14_14500.
Step 6: D-erythro-1-(Imidazol-4-yl)glycerol 3-phosphate <=> 3-(Imidazol-4-yl)-2-oxopropyl phosphate. D-erythro-1-(Imidazol-4-yl)glycerol 3-phosphate <=> 3-(Imidazol-4-yl)-2-oxopropyl phosphate + H2O (R03457, EC 4.2.1.19). Catalysed by imidazoleglycerol-phosphate dehydratase: DVR14_09665.
Step 7: 3-(Imidazol-4-yl)-2-oxopropyl phosphate <=> L-Histidinol phosphate. L-Histidinol phosphate + 2-Oxoglutarate <=> 3-(Imidazol-4-yl)-2-oxopropyl phosphate + L-Glutamate (R03243, EC 2.6.1.9). Catalysed by histidinol-phosphate aminotransferase: DVR14_19185, DVR14_23315.
Step 8: L-Histidinol phosphate <=> L-Histidinol. L-Histidinol phosphate + H2O <=> L-Histidinol + Orthophosphate (R03013, EC 3.1.3.15). Catalysed by histidinol-phosphatase (PHP family): DVR14_04705.
Step 9: L-Histidinol <=> L-Histidinal. L-Histidinol + NAD+ <=> L-Histidinal + NADH + H+ (R03012, EC 1.1.1.23). Catalysed by histidinol dehydrogenase: hisD (DVR14_19350), hisD (DVR14_23480).
Step 10: L-Histidinal <=> L-Histidine. L-Histidinal + H2O + NAD+ <=> L-Histidine + NADH + H+ (R01163, EC 1.1.1.23). Catalysed by histidinol dehydrogenase: hisD.

Reaction sequence 3 (genes listed for only part of it):
Step 1: Acetyl-CoA <=> Acetoacetyl-CoA. 2 Acetyl-CoA <=> CoA + Acetoacetyl-CoA (R00238, EC 2.3.1.16, 2.3.1.9). Catalysed by acetyl-CoA C-acetyltransferase: DVR14_02570, DVR14_04335, DVR14_19125, DVR14_23255, DVR14_24845; acetyl-CoA acyltransferase: DVR14_04835, DVR14_07760, DVR14_07860, DVR14_08055.
Step 2: Acetoacetyl-CoA + Acetyl-CoA <=> (S)-3-Hydroxy-3-methylglutaryl-CoA. (S)-3-Hydroxy-3-methylglutaryl-CoA + CoA <=> Acetyl-CoA + H2O + Acetoacetyl-CoA (R01978, EC 2.3.3.10). Catalysed by hydroxymethylglutaryl-CoA synthase: DVR14_17420, DVR14_19130, DVR14_21550, DVR14_23260.
Step 3: (S)-3-Hydroxy-3-methylglutaryl-CoA <=> (R)-Mevalonate. (R)-Mevalonate + CoA + 2 NADP+ <=> (S)-3-Hydroxy-3-methylglutaryl-CoA + 2 NADPH + 2 H+ (R02082, EC 1.1.1.34). Catalysed by hydroxymethylglutaryl-CoA reductase (NADPH): hmgA (DVR14_07455).
Step 4: (R)-Mevalonate <=> (R)-5-Phosphomevalonate. ATP + (R)-Mevalonate <=> ADP + (R)-5-Phosphomevalonate (R02245, EC 2.7.1.36). Catalysed by mevalonate kinase: mvk (DVR14_17925), mvk (DVR14_22055).
Step 5: (R)-5-Phosphomevalonate <=> trans-Anhydromevalonate 5-phosphate. Reaction R12894. No gene is listed for this step.
Step 6: trans-Anhydromevalonate 5-phosphate <=> Isopentenyl phosphate. Reaction R12895. No gene is listed for this step.
* Alternative to steps 5-6: (R)-5-Phosphomevalonate <=> Isopentenyl phosphate. (R)-5-Phosphomevalonate + ATP <=> Isopentenyl phosphate + ADP + Orthophosphate + CO2 (R10561, EC 4.1.1.99). Catalysed by phosphomevalonate decarboxylase: DVR14_03890.
Step 7: From the product of step 3: (R)-Mevalonate <=> (R)-Mevalonate 3-phosphate. Reaction R10779. No gene is listed for this step.
Step 8: (R)-Mevalonate 3-phosphate <=> (R)-Mevalonate 3,5-bisphosphate. Reaction R10780. No gene is listed for this step.
Step 9: (R)-Mevalonate 3,5-bisphosphate <=> Isopentenyl phosphate. Reaction R10781. No gene is listed for this step.
Step 10: Isopentenyl phosphate <=> Isopentenyl diphosphate. ATP + Isopentenyl phosphate <=> ADP + Isopentenyl diphosphate (R10093, EC 2.7.4.26). Catalysed by isopentenyl phosphate kinase: DVR14_17930, DVR14_22060.
Step 11: Isopentenyl diphosphate <=> Dimethylallyl diphosphate (R01123, EC 5.3.3.2). Catalysed by isopentenyl-diphosphate Delta-isomerase: DVR14_06915, DVR14_15685.

Reaction sequence 4:
Step 1: Chorismate <=> Anthranilate. Chorismate + Ammonia <=> Anthranilate + Pyruvate + H2O (R00985, EC 4.1.3.27). Catalysed by anthranilate synthase component I: pabB (DVR14_06420), trpE (DVR14_15025); anthranilate synthase component II: DVR14_06425, DVR14_15020. Alternatively: Chorismate + L-Glutamine <=> Anthranilate + Pyruvate + L-Glutamate (R00986, EC 4.1.3.27). Catalysed by anthranilate synthase component I: pabB, trpE; anthranilate synthase component II: DVR14_06425, DVR14_15020.
Step 2: Anthranilate <=> N-(5-Phospho-D-ribosyl)anthranilate. N-(5-Phospho-D-ribosyl)anthranilate + Diphosphate <=> Anthranilate + 5-Phospho-alpha-D-ribose 1-diphosphate (R01073, EC 2.4.2.18). Catalysed by anthranilate phosphoribosyltransferase: DVR14_07805, trpD (DVR14_15035).
Step 3: N-(5-Phospho-D-ribosyl)anthranilate <=> 1-(2-Carboxyphenylamino)-1-deoxy-D-ribulose 5-phosphate (R03509, EC 5.3.1.24). Catalysed by phosphoribosylanthranilate isomerase: DVR14_15030.
Step 4: 1-(2-Carboxyphenylamino)-1-deoxy-D-ribulose 5-phosphate <=> Indoleglycerol phosphate. 1-(2-Carboxyphenylamino)-1-deoxy-D-ribulose 5-phosphate <=> Indoleglycerol phosphate + CO2 + H2O (R03508, EC 4.1.1.48). Catalysed by indole-3-glycerol phosphate synthase: DVR14_06570.
Step 5: Indoleglycerol phosphate <=> L-Tryptophan. L-Serine + Indoleglycerol phosphate <=> L-Tryptophan + D-Glyceraldehyde 3-phosphate + H2O (R02722, EC 4.2.1.20). Catalysed by tryptophan synthase alpha chain: DVR14_06580; tryptophan synthase beta chain: trpB (DVR14_06575), trpB (DVR14_11725).

Reaction sequence 5:
Step 1: L-Aspartate <=> 4-Phospho-L-aspartate. ATP + L-Aspartate <=> ADP + 4-Phospho-L-aspartate (R00480, EC 2.7.2.4). Catalysed by aspartate kinase: DVR14_09465.
Step 2: 4-Phospho-L-aspartate <=> L-Aspartate 4-semialdehyde. L-Aspartate 4-semialdehyde + Orthophosphate + NADP+ <=> 4-Phospho-L-aspartate + NADPH + H+ (R02291, EC 1.2.1.11). Catalysed by aspartate-semialdehyde dehydrogenase: asd (DVR14_19265), asd (DVR14_23395).
Step 3: L-Aspartate 4-semialdehyde <=> L-Homoserine. L-Homoserine + NAD+ <=> L-Aspartate 4-semialdehyde + NADH + H+ (R01773, EC 1.1.1.3). Catalysed by homoserine dehydrogenase: DVR14_12530. Alternatively: L-Homoserine + NADP+ <=> L-Aspartate 4-semialdehyde + NADPH + H+ (R01775, EC 1.1.1.3). Catalysed by homoserine dehydrogenase: DVR14_12530.
Step 4: L-Homoserine <=> O-Phospho-L-homoserine. ATP + L-Homoserine <=> ADP + O-Phospho-L-homoserine (R01771, EC 2.7.1.39). Catalysed by homoserine kinase: DVR14_12220.
Step 5: O-Phospho-L-homoserine <=> L-Threonine. O-Phospho-L-homoserine + H2O <=> L-Threonine + Orthophosphate (R01466, EC 4.2.3.1). Catalysed by threonine synthase: DVR14_08470, DVR14_13120, DVR14_14025.

Reaction sequence 6:
Step 1: Lycopene <=> Dihydroisopentenyldehydrorhodopin. Dimethylallyl diphosphate + Lycopene + H2O <=> Dihydroisopentenyldehydrorhodopin + Diphosphate (R12285, EC 2.5.1.150). Catalysed by lycopene elongase/hydratase (dihydrobisanhydrobacterioruberin-forming): DVR14_14700.
Step 2: Dihydroisopentenyldehydrorhodopin <=> Isopentenyldehydrorhodopin. Dihydroisopentenyldehydrorhodopin + Acceptor <=> Isopentenyldehydrorhodopin + Reduced acceptor (R12708, EC 1.3.99.37). Catalysed by 1-hydroxy-2-isopentenylcarotenoid 3,4-desaturase: crtI (DVR14_14705).
Step 3: Isopentenyldehydrorhodopin <=> Dihydrobisanhydrobacterioruberin. Dimethylallyl diphosphate + Isopentenyldehydrorhodopin + H2O <=> Dihydrobisanhydrobacterioruberin + Diphosphate (R12286, EC 2.5.1.150). Catalysed by lycopene elongase/hydratase (dihydrobisanhydrobacterioruberin-forming): DVR14_14700.
Step 4: Dihydrobisanhydrobacterioruberin <=> Bisanhydrobacterioruberin. Dihydrobisanhydrobacterioruberin + Acceptor <=> Bisanhydrobacterioruberin + Reduced acceptor (R12709, EC 1.3.99.37). Catalysed by 1-hydroxy-2-isopentenylcarotenoid 3,4-desaturase: crtI.
Step 5: Bisanhydrobacterioruberin <=> Monoanhydrobacterioruberin. Monoanhydrobacterioruberin <=> Bisanhydrobacterioruberin + H2O (R12712, EC 4.2.1.161). Catalysed by bisanhydrobacterioruberin hydratase: DVR14_14695.
Step 6: Monoanhydrobacterioruberin <=> Bacterioruberin. Bacterioruberin <=> Monoanhydrobacterioruberin + H2O (R12711, EC 4.2.1.161). Catalysed by bisanhydrobacterioruberin hydratase: DVR14_14695.

Reaction sequence 7:
Step 1: 3-Methyl-2-oxobutanoic acid + Acetyl-CoA <=> alpha-Isopropylmalate. alpha-Isopropylmalate + CoA <=> Acetyl-CoA + 3-Methyl-2-oxobutanoic acid + H2O (R01213, EC 2.3.3.13). Catalysed by 2-isopropylmalate synthase: DVR14_14225.
Step 2: alpha-Isopropylmalate <=> (2R,3S)-3-Isopropylmalate. alpha-Isopropylmalate <=> 2-Isopropylmaleate + H2O (R03968, EC 4.2.1.33). Catalysed by 3-isopropylmalate/(R)-2-methylmalate dehydratase large subunit: leuC (DVR14_14200); 3-isopropylmalate/(R)-2-methylmalate dehydratase small subunit: leuD (DVR14_14195). Then: (2R,3S)-3-Isopropylmalate <=> 2-Isopropylmaleate + H2O (R04001, EC 4.2.1.33). Catalysed by 3-isopropylmalate/(R)-2-methylmalate dehydratase large subunit: leuC; 3-isopropylmalate/(R)-2-methylmalate dehydratase small subunit: leuD.
Step 3: (2R,3S)-3-Isopropylmalate => 4-Methyl-2-oxopentanoate. (2R,3S)-3-Isopropylmalate + NAD+ <=> (2S)-2-Isopropyl-3-oxosuccinate + NADH + H+ (R04426, EC 1.1.1.85). Catalysed by 3-isopropylmalate dehydrogenase: DVR14_14185. Then: 4-Methyl-2-oxopentanoate + CO2 <=> (2S)-2-Isopropyl-3-oxosuccinate (R01652). Non-enzymatic.

Reaction sequence 8:
Step 1: Siroheme <=> 12,18-Didecarboxysiroheme. Siroheme <=> 12,18-Didecarboxysiroheme + 2 CO2 (R12000, EC 4.1.1.111). Catalysed by siroheme decarboxylase: DVR14_07800, DVR14_12110.
Step 2: 12,18-Didecarboxysiroheme <=> Fe-coproporphyrin III (R12001). Catalysed by Fe-coproporphyrin III synthase: DVR14_02200, DVR14_02645.
Step 3: Fe-coproporphyrin III <=> Heme. Fe-coproporphyrin III + 2 S-Adenosyl-L-methionine <=> Heme + 2 CO2 + 2 5'-Deoxyadenosine + 2 L-Methionine (R12002, EC 1.3.98.6). Catalysed by AdoMet-dependent heme synthase: DVR14_02655. Alternatively: Fe-coproporphyrin III + 2 Hydrogen peroxide <=> Heme + 2 CO2 + 4 H2O (R11522, EC 1.3.98.5). Catalysed by hydrogen peroxide-dependent heme synthase: DVR14_11480.

Reaction sequence 9:
Step 1: D-Glucose 1-phosphate <=> dTDP-glucose. dTTP + D-Glucose 1-phosphate <=> Diphosphate + dTDP-glucose (R02328, EC 2.7.7.24). Catalysed by glucose-1-phosphate thymidylyltransferase: DVR14_06470, DVR14_14275, DVR14_18195, DVR14_22325; UDP-N-acetylglucosamine diphosphorylase / glucose-1-phosphate thymidylyltransferase / UDP-N-acetylgalactosamine diphosphorylase / glucosamine-1-phosphate N-acetyltransferase / galactosamine-1-phosphate N-acetyltransferase: DVR14_04525.
Step 2: dTDP-glucose <=> dTDP-4-oxo-6-deoxy-D-glucose. dTDP-glucose <=> dTDP-4-oxo-6-deoxy-D-glucose + H2O (R06513, EC 4.2.1.46). Catalysed by dTDP-glucose 4,6-dehydratase: rfbB (DVR14_18210), rfbB (DVR14_22340).
Step 3: dTDP-4-oxo-6-deoxy-D-glucose <=> dTDP-4-dehydro-beta-L-rhamnose (R06514, EC 5.1.3.13). Catalysed by dTDP-4-dehydrorhamnose 3,5-epimerase: DVR14_18190, DVR14_22320.
Step 4: dTDP-4-dehydro-beta-L-rhamnose <=> dTDP-L-rhamnose. dTDP-L-rhamnose + NADP+ <=> dTDP-4-dehydro-beta-L-rhamnose + NADPH + H+ (R02777, EC 1.1.1.133). Catalysed by dTDP-4-dehydrorhamnose reductase: rfbD (DVR14_18205), rfbD (DVR14_22335).

Reaction sequence 10:
Step 1: Dimethylallyl diphosphate + Isopentenyl diphosphate <=> Geranyl diphosphate. Dimethylallyl diphosphate + Isopentenyl diphosphate <=> Diphosphate + Geranyl diphosphate (R01658, EC 2.5.1.1). Catalysed by geranylgeranyl diphosphate synthase, type I: DVR14_03865, DVR14_11235, DVR14_17970, DVR14_22100.
Step 2: Geranyl diphosphate + Isopentenyl diphosphate <=> trans,trans-Farnesyl diphosphate. Geranyl diphosphate + Isopentenyl diphosphate <=> Diphosphate + trans,trans-Farnesyl diphosphate (R02003, EC 2.5.1.10). Catalysed by geranylgeranyl diphosphate synthase, type I: DVR14_03865, DVR14_11235, DVR14_17970, DVR14_22100.
Step 3: trans,trans-Farnesyl diphosphate + Isopentenyl diphosphate <=> Geranylgeranyl diphosphate. trans,trans-Farnesyl diphosphate + Isopentenyl diphosphate <=> Diphosphate + Geranylgeranyl diphosphate (R02061, EC 2.5.1.29). Catalysed by geranylgeranyl diphosphate synthase, type I: DVR14_03865, DVR14_11235, DVR14_17970, DVR14_22100.

Reaction sequence 11:
Step 1: L-Serine <=> O-Acetyl-L-serine. L-Serine + Acetyl-CoA <=> O-Acetyl-L-serine + CoA (R00586, EC 2.3.1.30). Catalysed by serine O-acetyltransferase: cysE (DVR14_09275).
Step 2: O-Acetyl-L-serine + Hydrogen sulfide <=> L-Cysteine. O-Acetyl-L-serine + Hydrogen sulfide <=> L-Cysteine + Acetate (R00897, EC 2.5.1.47). Catalysed by cysteine synthase: DVR14_02360, cysK (DVR14_06960).

Reaction sequence 12 (genes listed for only part of it):
Step 1: L-Aspartate <=> 4-Phospho-L-aspartate. Reaction R00480 (DVR14_09465), as in step 1 of reaction sequence 5.
Step 2: 4-Phospho-L-aspartate <=> L-Aspartate 4-semialdehyde. Reaction R02291 (asd), as in step 2 of reaction sequence 5.
Step 3: L-Aspartate 4-semialdehyde <=> (2S,4S)-4-Hydroxy-2,3,4,5-tetrahydrodipicolinate. L-Aspartate 4-semialdehyde + Pyruvate <=> (2S,4S)-4-Hydroxy-2,3,4,5-tetrahydrodipicolinate + H2O (R10147, EC 4.3.3.7). Catalysed by 4-hydroxy-tetrahydrodipicolinate synthase: DVR14_06250, DVR14_07075.
Step 4: (2S,4S)-4-Hydroxy-2,3,4,5-tetrahydrodipicolinate <=> 2,3,4,5-Tetrahydrodipicolinate. 2,3,4,5-Tetrahydrodipicolinate + NAD+ + H2O <=> (2S,4S)-4-Hydroxy-2,3,4,5-tetrahydrodipicolinate + NADH + H+ (R04198, EC 1.17.1.8). Catalysed by 4-hydroxy-tetrahydrodipicolinate reductase: dapB (DVR14_06245). Alternatively: 2,3,4,5-Tetrahydrodipicolinate + NADP+ + H2O <=> (2S,4S)-4-Hydroxy-2,3,4,5-tetrahydrodipicolinate + NADPH + H+ (R04199, EC 1.17.1.8). Catalysed by 4-hydroxy-tetrahydrodipicolinate reductase: dapB.
Step 5: 2,3,4,5-Tetrahydrodipicolinate <=> LL-2,6-Diaminoheptanedioate. Reaction R07613. No gene is listed for this step.
Step 6: LL-2,6-Diaminoheptanedioate <=> meso-2,6-Diaminoheptanedioate (R02735, EC 5.1.1.7). Catalysed by diaminopimelate epimerase: dapF (DVR14_06220).
Step 7: meso-2,6-Diaminoheptanedioate <=> L-Lysine. meso-2,6-Diaminoheptanedioate <=> L-Lysine + CO2 (R00451, EC 4.1.1.20). Catalysed by diaminopimelate decarboxylase: lysA (DVR14_06225).

Reaction sequence 13 (genes listed for only part of it):
Step 1: L-Glutamyl-tRNA(Glu) <=> (S)-4-Amino-5-oxopentanoate. L-Glutamyl-tRNA(Glu) + NADPH + H+ <=> (S)-4-Amino-5-oxopentanoate + tRNA(Glu) + NADP+ (R04109, EC 1.2.1.70). Catalysed by glutamyl-tRNA reductase: hemA (DVR14_02205), DVR14_12100.
Step 2: (S)-4-Amino-5-oxopentanoate <=> 5-Aminolevulinate. 5-Aminolevulinate <=> (S)-4-Amino-5-oxopentanoate (R02272, EC 5.4.3.8). Catalysed by glutamate-1-semialdehyde 2,1-aminomutase: DVR14_02365, DVR14_08990.
Step 3: 5-Aminolevulinate <=> Porphobilinogen. 2 5-Aminolevulinate <=> Porphobilinogen + 2 H2O (R00036, EC 4.2.1.24). Catalysed by porphobilinogen synthase: DVR14_08975.
Step 4: Porphobilinogen <=> Hydroxymethylbilane. 4 Porphobilinogen + H2O <=> Hydroxymethylbilane + 4 Ammonia (R00084, EC 2.5.1.61). Catalysed by hydroxymethylbilane synthase: hemC (DVR14_09010).
Step 5: Hydroxymethylbilane <=> Uroporphyrinogen III. Hydroxymethylbilane <=> Uroporphyrinogen III + H2O (R03165, EC 4.2.1.75). Catalysed by uroporphyrinogen-III synthase: DVR14_09020.
Step 6: Uroporphyrinogen III <=> Precorrin 2. 2 S-Adenosyl-L-methionine + Uroporphyrinogen III <=> 2 S-Adenosyl-L-homocysteine + Precorrin 2 (R03194, EC 2.1.1.107). Catalysed by uroporphyrin-III C-methyltransferase: cobA (DVR14_09015).
Step 7: Precorrin 2 <=> Sirohydrochlorin. Precorrin 2 + NAD+ <=> Sirohydrochlorin + NADH + H+ (R03947, EC 1.3.1.76). Catalysed by precorrin-2 dehydrogenase: DVR14_12105.
Step 8: Sirohydrochlorin <=> Siroheme. Reaction R02864. No gene is listed for this step.

Reaction sequence 14 (genes listed for only part of it):
Step 1: Phosphoenolpyruvate + D-Erythrose 4-phosphate <=> 2-Dehydro-3-deoxy-D-arabino-heptonate 7-phosphate. Reaction R01826. No gene is listed for this step.
Step 2: 2-Dehydro-3-deoxy-D-arabino-heptonate 7-phosphate <=> 3-Dehydroquinate. Reaction R03083. No gene is listed for this step.
Step 3: 3-Dehydroquinate <=> 3-Dehydroshikimate. 3-Dehydroquinate <=> 3-Dehydroshikimate + H2O (R03084, EC 4.2.1.10). Catalysed by 3-dehydroquinate dehydratase I: DVR14_06645.
Step 4: 3-Dehydroshikimate <=> Shikimate. Shikimate + NADP+ <=> 3-Dehydroshikimate + NADPH + H+ (R02413, EC 1.1.1.25). Catalysed by shikimate dehydrogenase: DVR14_06410.
Step 5: Shikimate <=> Shikimate 3-phosphate. ATP + Shikimate <=> ADP + Shikimate 3-phosphate (R02412, EC 2.7.1.71). Catalysed by shikimate kinase: DVR14_15160.
Step 6: Shikimate 3-phosphate <=> 5-O-(1-Carboxyvinyl)-3-phosphoshikimate. Phosphoenolpyruvate + Shikimate 3-phosphate <=> Orthophosphate + 5-O-(1-Carboxyvinyl)-3-phosphoshikimate (R03460, EC 2.5.1.19). Catalysed by 3-phosphoshikimate 1-carboxyvinyltransferase: aroA (DVR14_04840).
Step 7: 5-O-(1-Carboxyvinyl)-3-phosphoshikimate <=> Chorismate. 5-O-(1-Carboxyvinyl)-3-phosphoshikimate <=> Chorismate + Orthophosphate (R01714, EC 4.2.3.5). Catalysed by chorismate synthase: DVR14_04820.

Reaction sequence 15 (genes listed for only part of it):
Step 1: Chorismate <=> Isochorismate. Reaction R01717. No gene is listed for this step.
Step 2: Isochorismate <=> 2-Succinyl-5-enolpyruvyl-6-hydroxy-3-cyclohexene-1-carboxylate. Isochorismate + 2-Oxoglutarate <=> 2-Succinyl-5-enolpyruvyl-6-hydroxy-3-cyclohexene-1-carboxylate + CO2 (R08165, EC 2.2.1.9). Catalysed by 2-succinyl-5-enolpyruvyl-6-hydroxy-3-cyclohexene-1-carboxylate synthase: DVR14_01690.
Step 3: 2-Succinyl-5-enolpyruvyl-6-hydroxy-3-cyclohexene-1-carboxylate <=> (1R,6R)-6-Hydroxy-2-succinylcyclohexa-2,4-diene-1-carboxylate. Reaction R08166. No gene is listed for this step.
Step 4: (1R,6R)-6-Hydroxy-2-succinylcyclohexa-2,4-diene-1-carboxylate <=> 2-Succinylbenzoate. 2-Succinylbenzoate + H2O <=> (1R,6R)-6-Hydroxy-2-succinylcyclohexa-2,4-diene-1-carboxylate (R04031, EC 4.2.1.113). Catalysed by o-succinylbenzoate synthase: DVR14_01725.
Step 5: 2-Succinylbenzoate <=> 2-Succinylbenzoyl-CoA. ATP + 2-Succinylbenzoate + CoA <=> AMP + Diphosphate + 2-Succinylbenzoyl-CoA (R04030, EC 6.2.1.26). Catalysed by o-succinylbenzoate---CoA ligase: menE (DVR14_01730).
Step 6: 2-Succinylbenzoyl-CoA <=> 1,4-Dihydroxy-2-naphthoyl-CoA. 2-Succinylbenzoyl-CoA <=> 1,4-Dihydroxy-2-naphthoyl-CoA + H2O (R07263, EC 4.1.3.36). Catalysed by naphthoate synthase: DVR14_01710.
Step 7: 1,4-Dihydroxy-2-naphthoyl-CoA <=> 1,4-Dihydroxy-2-naphthoate. Reaction R07262. No gene is listed for this step.
Step 8: 1,4-Dihydroxy-2-naphthoate + all-trans-Polyprenyl diphosphate <=> Demethylmenaquinol. all-trans-Polyprenyl diphosphate + 1,4-Dihydroxy-2-naphthoate <=> Demethylmenaquinol + Diphosphate + CO2 (R10757, EC 2.5.1.74). Catalysed by 1,4-dihydroxy-2-naphthoate polyprenyltransferase: DVR14_01720.
Step 9: Demethylmenaquinol <=> Menaquinol. Reaction R09736. No gene is listed for this step.

Reaction sequence 16 (genes listed for only part of it):
Step 1: Ammonia <=> L-Glutamine. ATP + L-Glutamate + Ammonia <=> ADP + Orthophosphate + L-Glutamine (R00253, EC 6.3.1.2). Catalysed by glutamine synthetase: glnA (DVR14_11415), glnA (DVR14_14865).
Step 2: L-Glutamine <=> Carbamoyl phosphate. 2 ATP + L-Glutamine + HCO3- + H2O <=> 2 ADP + Orthophosphate + L-Glutamate + Carbamoyl phosphate (R00575, EC 6.3.5.5). Catalysed by carbamoyl-phosphate synthase large subunit: DVR14_12295; carbamoyl-phosphate synthase small subunit: DVR14_06940.
Step 3: Carbamoyl phosphate <=> L-Citrulline. Carbamoyl phosphate + L-Ornithine <=> Orthophosphate + L-Citrulline (R01398, EC 2.1.3.3). Catalysed by ornithine carbamoyltransferase: argF (DVR14_08485).
Step 4: L-Citrulline <=> N-(L-Arginino)succinate. ATP + L-Citrulline + L-Aspartate <=> AMP + Diphosphate + N-(L-Arginino)succinate (R01954, EC 6.3.4.5). Catalysed by argininosuccinate synthase: DVR14_08525.
Step 5: N-(L-Arginino)succinate <=> L-Arginine. N-(L-Arginino)succinate <=> Fumarate + L-Arginine (R01086, EC 4.3.2.1). Catalysed by argininosuccinate lyase: argH (DVR14_08520).
Step 6: L-Arginine <=> CO2 + Ammonia. Reaction R13308. No gene is listed for this step.

Reaction sequence 17 (genes listed for only part of it):
Step 1: Acetyl-CoA + Oxaloacetate <=> Citrate. Citrate + CoA <=> Acetyl-CoA + H2O + Oxaloacetate (R00351, EC 2.3.3.5). Catalysed by 2-methylcitrate synthase: DVR14_12995.
Step 2: Citrate <=> cis-Aconitate. Citrate <=> cis-Aconitate + H2O (R01325, EC 4.2.1.3). Catalysed by aconitate hydratase: acnA (DVR14_02400), DVR14_11835.
Step 3: cis-Aconitate <=> Isocitrate. Isocitrate <=> cis-Aconitate + H2O (R01900, EC 4.2.1.3). Catalysed by aconitate hydratase: acnA, DVR14_11835.
Step 4: Isocitrate <=> Glyoxylate. Reaction R00479. No gene is listed for this step.
Step 5: Acetyl-CoA + Glyoxylate => (S)-Malate. Reaction R00472 or R00473 then R10612. No gene is listed for this step.
Step 6: (S)-Malate <=> Oxaloacetate. (S)-Malate + NAD+ <=> Oxaloacetate + NADH + H+ (R00342, EC 1.1.1.37). Catalysed by malate dehydrogenase: DVR14_09205, DVR14_18730.

Reaction sequence 18 (genes listed for only part of it):
Step 1: L-Valine <=> 3-Methyl-2-oxobutanoic acid. Reaction R01214 (DVR14_06440, DVR14_14420), as in step 5 of reaction sequence 1.
Step 2: 3-Methyl-2-oxobutanoic acid <=> 2-Dehydropantoate. 5,10-Methylenetetrahydrofolate + 3-Methyl-2-oxobutanoic acid + H2O <=> Tetrahydrofolate + 2-Dehydropantoate (R01226, EC 2.1.2.11). Catalysed by 3-methyl-2-oxobutanoate hydroxymethyltransferase: panB (DVR14_17740), panB (DVR14_21870).
Step 3: 2-Dehydropantoate <=> (R)-Pantoate. (R)-Pantoate + NADP+ <=> 2-Dehydropantoate + NADPH + H+ (R02472, EC 1.1.1.169). Catalysed by 2-dehydropantoate 2-reductase: DVR14_09085.
Step 4: New starting compound: L-Aspartate <=> beta-Alanine. L-Aspartate <=> beta-Alanine + CO2 (R00489, EC 4.1.1.11). Catalysed by tyrosine decarboxylase / aspartate 1-decarboxylase: mfnA (DVR14_06700).
Step 5: (R)-Pantoate + beta-Alanine <=> Pantothenate. Reaction R02473. No gene is listed for this step.

Reaction sequence 19:
Step 1: Chorismate <=> Prephenate (R01715, EC 5.4.99.5). Catalysed by chorismate mutase: DVR14_15165.
Step 2: Prephenate <=> Phenylpyruvate. Prephenate <=> Phenylpyruvate + H2O + CO2 (R01373, EC 4.2.1.51). Catalysed by prephenate dehydratase: DVR14_10380.
Step 3: Phenylpyruvate <=> L-Phenylalanine. L-Phenylalanine + 2-Oxoglutarate <=> Phenylpyruvate + L-Glutamate (R00694, EC 2.6.1.1, 2.6.1.9). Catalysed by aspartate aminotransferase: DVR14_05380, DVR14_16160, DVR14_18575, DVR14_22710; histidinol-phosphate aminotransferase: DVR14_19185, DVR14_23315.

Reaction sequence 20 (genes listed for only part of it):
Step 1: Lycopene <=> gamma-Carotene (R05341, EC 5.5.1.19). Catalysed by lycopene beta-cyclase: DVR14_11030.
Step 2: gamma-Carotene <=> beta-Carotene (R03824, EC 5.5.1.19). Catalysed by lycopene beta-cyclase: DVR14_11030.
Step 3: beta-Carotene <=> beta-Cryptoxanthin. Reaction R07558. No gene is listed for this step.
Step 4: beta-Cryptoxanthin <=> Zeaxanthin. Reaction R07559. No gene is listed for this step.

Further reactions:
* trans,trans-Farnesyl diphosphate <=> Presqualene diphosphate. 2 trans,trans-Farnesyl diphosphate <=> Diphosphate + Presqualene diphosphate (R00702, EC 2.5.1.21). Catalysed by farnesyl-diphosphate farnesyltransferase: DVR14_04415.
* Presqualene diphosphate <=> Squalene. Presqualene diphosphate + NADPH + H+ <=> Diphosphate + Squalene + NADP+ (R02872, EC 2.5.1.21). Catalysed by farnesyl-diphosphate farnesyltransferase: DVR14_04415.
* 3-Oxo-OPC8-CoA <=> OPC6-CoA. OPC6-CoA + Acetyl-CoA <=> CoA + 3-Oxo-OPC8-CoA (R07891, EC 2.3.1.16). Catalysed by acetyl-CoA acyltransferase: DVR14_04835, DVR14_07760, DVR14_07860, DVR14_08055.
* 3-Oxo-OPC6-CoA <=> OPC4-CoA. OPC4-CoA + Acetyl-CoA <=> CoA + 3-Oxo-OPC6-CoA (R07895, EC 2.3.1.16). Catalysed by acetyl-CoA acyltransferase: DVR14_04835, DVR14_07760, DVR14_07860, DVR14_08055.
* 3-Oxo-OPC4-CoA <=> (+)-7-Isojasmonic acid CoA. (+)-7-Isojasmonic acid CoA + Acetyl-CoA <=> CoA + 3-Oxo-OPC4-CoA (R07899, EC 2.3.1.16). Catalysed by acetyl-CoA acyltransferase: DVR14_04835, DVR14_07760, DVR14_07860, DVR14_08055.
* Geranylgeranyl diphosphate <=> Prephytoene diphosphate. 2 Geranylgeranyl diphosphate <=> Diphosphate + Prephytoene diphosphate (R02065, EC 2.5.1.32). Catalysed by 15-cis-phytoene synthase: DVR14_14690.
* Prephytoene diphosphate <=> 15-cis-Phytoene. Prephytoene diphosphate <=> Diphosphate + 15-cis-Phytoene (R04218, EC 2.5.1.32). Catalysed by 15-cis-phytoene synthase: DVR14_14690.
* L-Glutamate <=> L-Glutamyl-tRNA(Glu). tRNA(Glu) + L-Glutamate + ATP <=> L-Glutamyl-tRNA(Glu) + Diphosphate + AMP (R05578, EC 6.1.1.17). Catalysed by glutamyl-tRNA synthetase: DVR14_17980.
* 2-Phosphoglycolate <=> Glycolate. 2-Phosphoglycolate + H2O <=> Glycolate + Orthophosphate (R01334, EC 3.1.3.18). Catalysed by phosphoglycolate phosphatase: DVR14_12080, DVR14_18655, DVR14_22790; phosphoglycolate phosphatase: DVR14_14375.
* Glyoxylate + L-Glutamate <=> 2-Oxoglutarate + Glycine. Glycine + 2-Oxoglutarate <=> Glyoxylate + L-Glutamate (R00372, EC 2.6.1.44). Catalysed by alanine-glyoxylate transaminase / serine-glyoxylate transaminase / serine-pyruvate transaminase: DVR14_19385.
* Glycine <=> L-Serine. 5,10-Methylenetetrahydrofolate + Glycine + H2O <=> Tetrahydrofolate + L-Serine (R00945, EC 2.1.2.1). Catalysed by glycine hydroxymethyltransferase: DVR14_02505.
* L-Serine + Glyoxylate <=> Hydroxypyruvate + Glycine (R00588, EC 2.6.1.45). Catalysed by alanine-glyoxylate transaminase / serine-glyoxylate transaminase / serine-pyruvate transaminase: DVR14_19385.
* Glycine <=> Ammonia. Glycine + Tetrahydrofolate + NAD+ <=> 5,10-Methylenetetrahydrofolate + Ammonia + CO2 + NADH + H+ (R01221, EC 1.4.1.27). Catalysed by glycine cleavage system P protein (glycine dehydrogenase) subunit 1: DVR14_17435, DVR14_21565; glycine cleavage system P protein (glycine dehydrogenase) subunit 2: DVR14_17440, DVR14_21570; dihydrolipoyl dehydrogenase: DVR14_10530; glycine cleavage system T protein (aminomethyltransferase): DVR14_11440, gcvT (DVR14_17370), gcvT (DVR14_21500); glycine cleavage system H protein: gcvH (DVR14_17365), gcvH (DVR14_21495).
* D-Ribulose 5-phosphate <=> L-3,4-Dihydroxybutan-2-one 4-phosphate. D-Ribulose 5-phosphate <=> L-3,4-Dihydroxybutan-2-one 4-phosphate + Formate (R07281, EC 4.1.99.12). Catalysed by 3,4-dihydroxy 2-butanone 4-phosphate synthase: ribB (DVR14_14415).
* 5-Amino-6-(1-D-ribitylamino)uracil + L-3,4-Dihydroxybutan-2-one 4-phosphate <=> 6,7-Dimethyl-8-(D-ribityl)lumazine. 5-Amino-6-(1-D-ribitylamino)uracil + L-3,4-Dihydroxybutan-2-one 4-phosphate <=> 6,7-Dimethyl-8-(D-ribityl)lumazine + 2 H2O + Orthophosphate (R04457, EC 2.5.1.78). Catalysed by 6,7-dimethyl-8-ribityllumazine synthase: DVR14_05385.
* 6,7-Dimethyl-8-(D-ribityl)lumazine <=> Riboflavin. 2 6,7-Dimethyl-8-(D-ribityl)lumazine <=> Riboflavin + 5-Amino-6-(1-D-ribitylamino)uracil (R00066, EC 2.5.1.9). Catalysed by riboflavin synthase: DVR14_11310.
* FMN <=> FAD. ATP + FMN <=> Diphosphate + FAD (R00161, EC 2.7.7.2). Catalysed by FAD synthetase: DVR14_09390, DVR14_18445, DVR14_22575.
* D-Mannose 6-phosphate <=> D-Mannose 1-phosphate (R01818, EC 5.4.2.8). Catalysed by phosphomannomutase / phosphoglucomutase: glmM (DVR14_09810).
* D-Mannose 1-phosphate <=> GDP-mannose. GTP + D-Mannose 1-phosphate <=> Diphosphate + GDP-mannose (R00885, EC 2.7.7.13). Catalysed by mannose-1-phosphate guanylyltransferase: DVR14_07065.
* Indoleglycerol phosphate <=> Indole. Indoleglycerol phosphate <=> Indole + D-Glyceraldehyde 3-phosphate (R02340, EC 4.2.1.20). Catalysed by tryptophan synthase alpha chain: DVR14_06580; tryptophan synthase beta chain: trpB.

Name of this pathway: Biosynthesis of secondary metabolites - Natrinema thermotolerans
KEGG pathway hjt01110
Class: Pathway map
